SRR9206178.asm1 (Gibbons-Lab/2021_microbiome_course_data): Amino Acid Metabolism
Organism: an organism or community that the file does not name
33 reactions and 23 genes.
The model file names no subsystems; reactions are grouped by the subsystem or pathway that their identifiers have in BiGG, VMH, KEGG or MetaCyc, so a group may be only a fragment of its pathway.

1. 2-Acetolactate methylmutase
   (S)-2-Acetolactate → 2-Oxo-3-hydroxyisovalerate  (cytosol)
   Genes: k141_58_292

2. (R)-2,3-Dihydroxy-3-methylbutanoate:NADP+ oxidoreductase
   (R)-2,3-Dihydroxy-3-methylbutanoate + Nicotinamide adenine dinucleotide phosphate ⇌ 2-Oxo-3-hydroxyisovalerate + H+ + Nicotinamide adenine dinucleotide phosphate - reduced  (cytosol)
   Genes: k141_58_292

3. 2 methylbutanal dehydrogenase acid forming
   2 methylbutyraldehyde + H2O + Nicotinamide adenine dinucleotide ⇌ 2 methyl butanoic acid + 2 H+ + Nicotinamide adenine dinucleotide - reduced  (cytosol)

4. Acetolactate synthase, EC 2.2.1.6
   (S)-2-Acetolactate + Thiamine diphosphate ⇌ Hydroxy ethyl Thiamin diphosphate + Pyruvate  (cytosol)
   Genes: k141_58_296

5. O3-Acetyl-L-serine acetate-lyase (adding hydrogen sulfide)
   O-Acetyl-L-serine + Reduced thioredoxin + Thiosulfate → Acetate + L-Cysteine + Sulfite + Oxidized thioredoxin + H+  (cytosol)
   Genes: k141_4_88

6. Aspartate transaminase
   2-Oxoglutarate + L-Cysteine → L-Glutamate + Mercaptopyruvate  (cytosol)
   Genes: k141_13_393

7. L-alanine dehydrogenase, EC 1.4.1.1
   L-Alanine + H2O + Nicotinamide adenine dinucleotide → H+ + Nicotinamide adenine dinucleotide - reduced + Ammonium + Pyruvate  (cytosol)
   Genes: k141_29_47

8. Aspartate-semialdehyde dehydrogenase
   4-Phospho-L-aspartate + Nicotinamide adenine dinucleotide phosphate - reduced + H+ ⇌ L-Aspartate 4-semialdehyde + Nicotinamide adenine dinucleotide phosphate + Phosphate  (cytosol)
   Genes: k141_13_258

9. Carboxyspermidine dehydrogenase, EC 1.5.1.43
   L-Aspartate 4-semialdehyde + H+ + Nicotinamide adenine dinucleotide phosphate - reduced + Putrescine → Carboxyspermidine + H2O + Nicotinamide adenine dinucleotide phosphate  (cytosol)
   Genes: k141_29_241

10. Carboxynorspermidine decarboxylase, EC 4.1.1.96
   Carboxyspermidine + H+ → CO2 + Spermidine  (cytosol)
   Genes: k141_17_197

11. Carbamoyl-phosphate synthase (glutamine-hydrolysing)
   2 ATP + L-Glutamine + H2O + Bicarbonate → 2 ADP + Carbamoyl phosphate + L-Glutamate + 2 H+ + Phosphate  (cytosol)
   Genes: k141_17_96 and k141_17_97

12. Cystathionine gamma-lyase
   O-Acetyl-L-serine + L-Homocysteine → Acetate + L-Cystathionine + H+  (cytosol)
   Genes: k141_29_115

13. 3-deoxy-D-arabino-heptulosonate 7-phosphate synthetase
   D-Erythrose 4-phosphate + H2O + Phosphoenolpyruvate → 2-Dehydro-3-deoxy-D-arabino-heptonate 7-phosphate + Phosphate  (cytosol)
   Genes: k141_43_16

14. Homocitrate synthase
   Acetyl-CoA + 2-Oxoglutarate + H2O + 2 H+ → Coenzyme A + 2 Hydroxybutane 1 2 4 tricarboxylate C7H7O7  (cytosol)
   Genes: k141_33_92 or k141_33_96

15. 3-isopropylmalate dehydrogenase
   3-Carboxy-2-hydroxy-4-methylpentanoate + Nicotinamide adenine dinucleotide → (2S)-2-isopropyl-3-oxosuccinate + H+ + Nicotinamide adenine dinucleotide - reduced  (cytosol)
   Genes: k141_33_91

16. (2S)-2-isopropyl-3-oxosuccinate decarboxylation (spontaneous)
   (2S)-2-isopropyl-3-oxosuccinate + H+ → 4-Methyl-2-oxopentanoate + CO2  (cytosol)

17. L-Aspartate 2-oxoglutarate aminotransferase
   L-Arogenate + Oxaloacetate ⇌ L-Aspartate + Prephenate + H+  (cytosol)
   Genes: k141_17_249

18. Argininosuccinate synthase, reversible
   L-Aspartate + ATP + L-Citrulline → AMP + N(omega)-(L-Arginino)succinate + Diphosphate + H+  (cytosol)
   Genes: k141_13_333

19. LL-diaminopimelate aminotransferase, EC 2.6.1.83
   LL-2,6-Diaminoheptanedioate + 2-Oxoglutarate → L-Glutamate + H2O + H+ + 2,3,4,5-Tetrahydrodipicolinate  (cytosol)
   Genes: k141_17_86

20. L-Histidinol NAD oxidoreductase
   L-Histidinol + Nicotinamide adenine dinucleotide → H+ + L-Histidinal + Nicotinamide adenine dinucleotide - reduced  (cytosol)
   Genes: k141_30_263

21. L-Histidinal NAD oxidoreductase
   H2O + L-Histidinal + Nicotinamide adenine dinucleotide → 2 H+ + L-Histidine + Nicotinamide adenine dinucleotide - reduced  (cytosol)
   Genes: k141_30_263

22. Pyridoxal-5-phosphate synthase
   Glyceraldehyde 3-phosphate + L-Glutamine + Alpha-D-Ribose 5-phosphate → L-Glutamate + 3 H2O + H+ + Phosphate + Pyridoxal 5'-phosphate  (cytosol)

23. Phosphoribosyl-ATP pyrophosphatase
   H2O + 1-(5-Phosphoribosyl)-ATP → Diphosphate + 1-(5-Phosphoribosyl)-AMP + H+  (cytosol)
   Genes: k141_30_129

24. 2 oxobutanoyl coa phosphotransacetylation
   2-Methylbutanoyl-CoA + Phosphate → 2 methylbutanoyl p + Coenzyme A  (cytosol)
   Genes: k141_13_293

25. 2 methylbutanoyl p acyl kinase
   2 methylbutanoyl p + ADP → 2 methyl butanoic acid + ATP  (cytosol)
   Genes: k141_13_294

26. Isovaleryl coa phosphotransacetylation
   Isovaleryl-CoA + Phosphate → Coenzyme A + Isovaleryl phosphate  (cytosol)
   Genes: k141_13_293

27. Isovaleryl p acyl kinase
   ADP + Isovaleryl phosphate → 3 methylbutanoic acid + ATP  (cytosol)
   Genes: k141_13_294

28. Isobutyryl phosphotransacetylase
   Isobutyryl-CoA + Phosphate → Coenzyme A + Isobutyryl phosphate  (cytosol)
   Genes: k141_13_293

29. Isobutyryl p acyl kinase
   ADP + Isobutyryl phosphate → 2 methylpropanoic acid + ATP  (cytosol)
   Genes: k141_13_294

30. 2 methylpropanoic acid transport H symport
   2 methylpropanoic acid [cytosol] + H+ [cytosol] ⇌ 2 methylpropanoic acid [extracellular space] + H+ [extracellular space]

31. Shikimate kinase
   ATP + Shikimate → ADP + Shikimate 5-phosphate + H+  (cytosol)
   Genes: k141_13_71

32. Phosphoserine:homoserine phosphotransferase
   L-Homoserine + O-Phospho-L-serine → O-Phospho-L-homoserine + L-Serine  (cytosol)

33. Threonine phosphotransferase
   O-Phospho-L-serine + L-Threonine → L-Serine + L-Threonine O-3-phosphate  (cytosol)

Genes: k141_58_292, k141_13_294, k141_58_296, k141_4_88, k141_29_47, k141_13_333, k141_13_258, k141_13_393, k141_17_96, k141_17_97, k141_17_197, k141_29_241, k141_29_115, k141_43_16, k141_33_92, k141_33_96, k141_33_91, k141_17_249, k141_17_86, k141_30_263, k141_30_129, k141_13_293, k141_13_71